Alanine, aspartate and glutamate metabolism in Campylobacter jejuni subsp. jejuni str. RM3420
Subsystem of 1340842.3 (emmamglass/PATHGENN), a genome-scale metabolic model of Campylobacter jejuni subsp. jejuni str. RM3420. It holds 13 reactions and 17 genes.
The model file names no subsystems; reactions are grouped by the subsystem or pathway that their identifiers have in BiGG, VMH, KEGG or MetaCyc, so a group may be only a fragment of its pathway.
Identifiers like cjj:CJJ81176_1495 are KEGG genes, often of other species, which seem to stand in for this genome's matching genes.

1. (S)-1-Pyrroline-5-Carboxylate:Nadp+ Oxidoreductase, EC 1.5.1.12
   1-Pyrroline-5-carboxylate + 2 H2O + NADP <=> NADPH + L-Glutamate + H+  (cytosol)
   Genes: cjj:CJJ81176_1495

2. Glucosamine--Fructose-6-Phosphate Aminotransferase (Isomerizing), EC 2.6.1.16
   L-Glutamine + D-fructose-6-phosphate <=> L-Glutamate + D-Glucosamine phosphate  (cytosol)
   Genes: plz:S4054249_18540 or cje:Cj1366c

3. 2-oxoglutarate-glutamate aminotransferase, EC 2.6.1.1
   L-Aspartate + 2-Oxoglutarate <=> L-Glutamate + Oxaloacetate  (cytosol)
   Genes: cjj:CJJ81176_0783

4. GOGAT, EC 1.4.1.13
   NADP + 2 L-Glutamate <=> NADPH + 2-Oxoglutarate + L-Glutamine + H+  (cytosol)
   Genes: cju:C8J_0008 or bbay:A4V04_07485 or cjn:ICDCCJ07001_07

5. Glutamate Dehydrogenase 2, EC 1.4.1.3, 1.4.1.4
   H2O + NADP + L-Glutamate <=> NADPH + NH3 + 2-Oxoglutarate + H+  (cytosol)
   Genes: cju:C8J_0008 or bbay:A4V04_07485 or cjn:ICDCCJ07001_07

6. GLUN, EC 3.5.1.2, 3.5.1.38, 6.3.5.4
   H2O + L-Glutamine => NH3 + L-Glutamate  (cytosol)
   Genes: cjj:CJJ81176_0305 or cje:Cj1494c or haxi:HAALTHF_04080n

7. 1-Pyrroline-5-Carboxylate Dehydrogenase, EC 1.5.1.12
   2 H2O + NAD + 1-Pyrroline-5-carboxylate <=> NADH + L-Glutamate + H+  (cytosol)
   Genes: cjj:CJJ81176_1495

8. Glutamate-Ammonia Ligase, EC 6.3.1.2
   ATP + NH3 + L-Glutamate => ADP + Phosphate + L-Glutamine + H+  (cytosol)
   Genes: cjer:H730_04405

9. ASNN, EC 3.5.1.1, 3.5.1.38
   L-Asparagine + H2O => NH3 + L-Aspartate  (cytosol)
   Genes: cjv:MTVDSCj20_0028

10. Aspartate Racemase, EC 5.1.1.13
   L-Aspartate <=> D-Aspartate  (cytosol)
   Genes: cjq:UC78_0086

11. L-Aspartate ammonia-lyase, EC 3.5.1.38, 4.3.1.1
   L-Aspartate <=> NH3 + Fumarate  (cytosol)
   Genes: cjj:CJJ81176_0122 or caby:Cabys_2095

12. 2-(Nomega-L-arginino)succinate arginine-lyase (fumarate-forming), EC 4.3.2.1
   L-Argininosuccinate <=> Fumarate + L-Arginine  (cytosol)
   Genes: cjj:CJJ81176_0938

13. ARGSS, EC 6.3.4.5
   ATP + L-Aspartate + Citrulline => PPi + AMP + 2 H+ + L-Argininosuccinate  (cytosol)
   Genes: cjj:CJJ81176_0692

Genes: plz:S4054249_18540, cje:Cj1366c, cjj:CJJ81176_0783, cju:C8J_0008, bbay:A4V04_07485, cjn:ICDCCJ07001_07, cjj:CJJ81176_1495, cjj:CJJ81176_0305, cje:Cj1494c, haxi:HAALTHF_04080n, cjj:CJJ81176_0938, cjq:UC78_0086, cjj:CJJ81176_0122, caby:Cabys_2095, cjer:H730_04405, cjj:CJJ81176_0692, cjv:MTVDSCj20_0028